One subsystem of MCF-7 (SysBioChalmers/EnzymeConstrained_humanModels), a genome-scale metabolic model of Homo sapiens: 8 reactions and 9 genes.

reaction | equation | compartment | EC | gene rule | PMID
HMR_1868 | ATP [cytosol] + glycocholate [cytosol] + H2O [cytosol] => ADP [cytosol] + glycocholate [extracellular] + Pi [cytosol] | several | - | ABCC3 or ABCC4 | -
HMR_1870 | ATP [cytosol] + H2O [cytosol] + taurocholate [cytosol] => ADP [cytosol] + Pi [cytosol] + taurocholate [extracellular] | several | - | ABCC3 or ABCC4 | -
HMR_1896 | ATP [cytosol] + bilirubin-bisglucuronoside [cytosol] + H2O [cytosol] => ADP [cytosol] + bilirubin-bisglucuronoside [extracellular] + Pi [cytosol] | several | - | ABCC2 or ABCC1 | -
HMR_1867 | glycochenodeoxycholate [extracellular] + 2 Na+ [extracellular] => glycochenodeoxycholate [cytosol] + 2 Na+ [cytosol] | several | - | SLC10A1 or SLC10A2 | -
HMR_1874 | ATP [cytosol] + glycochenodeoxycholate [cytosol] + H2O [cytosol] => ADP [cytosol] + glycochenodeoxycholate [extracellular] + Pi [cytosol] | several | - | ABCC3 or ABCC4 | -
HMR_1872 | ATP [cytosol] + H2O [cytosol] + taurochenodeoxycholate [cytosol] => ADP [cytosol] + Pi [cytosol] + taurochenodeoxycholate [extracellular] | several | - | ABCC1 or ABCC3 or ABCC4 | -
HMR_1879 | GSH [cytosol] + HCO3- [cytosol] + taurochenodeoxycholate [extracellular] => GSH [extracellular] + HCO3- [extracellular] + taurochenodeoxycholate [cytosol] | several | - | SLC7A9 or SLCO1A2 or SLCO1B3 | -
(reversible) | GSH [extracellular] + HCO3- [extracellular] + taurochenodeoxycholate [cytosol] => GSH [cytosol] + HCO3- [cytosol] + taurochenodeoxycholate [extracellular] | several | - | SLC7A9 or SLCO1A2 or SLCO1B3 | -

Subsystem: Bile acid recycling